# Cardiolipin Biosynthesis CL(a-13:0/i-14:0/18:2(9Z,11Z)/18:2(9Z,11Z)) (SMP0045899, PW046805)

Organism: Homo sapiens
Category: Disease

## Summary
Cardiolipin (CL) is an important component of the inner mitochondrial membrane where it constitutes about 20% of the total lipid composition. It is essential for the optimal function of numerous enzymes that are involved in mitochondrial energy metabolism. (Wikipedia) Cardiolipin biosynthesis occurs mainly in the mitochondria, but there also exists an alternative synthesis route for CDP-diacylglycerol that takes place in the endoplasmic reticulum. This second route may supplement this pathway. All membrane-localized enzymes are coloured dark green in the image. First, dihydroxyacetone phosphate (or glycerone phosphate) from glycolysis is used by the cytosolic enzyme glycerol-3-phosphate dehydrogenase [NAD(+)] to synthesize sn-glycerol 3-phosphate. Second, the mitochondrial outer membrane enzyme glycerol-3-phosphate acyltransferase esterifies an acyl-group to the sn-1 position of sn-glycerol 3-phosphate to form 1-acyl-sn-glycerol 3-phosphate (lysophosphatidic acid or LPA). Third, the enzyme 1-acyl-sn-glycerol-3-phosphate acyltransferase converts LPA into phosphatidic acid (PA or 1,2-diacyl-sn-glycerol 3-phosphate) by esterifying an acyl-group to the sn-2 position of the glycerol backbone. PA is then transferred to the inner mitochondrial membrane to continue cardiolipin synthesis. Fourth, magnesium-dependent phosphatidate cytidylyltransferase catalyzes the conversion of PA into CDP-diacylglycerol. Fifth, CDP-diacylglycerol--glycerol-3-phosphate 3-phosphatidyltransferase synthesizes phosphatidylglycerophosphate (PGP). Sixth, phosphatidylglycerophosphatase and protein-tyrosine phosphatase dephosphorylates PGP to form phosphatidylglycerol (PG). Last, cardiolipin synthase catalyzes the synthesis of cardiolipin by transferring a phosphatidyl group from a second CDP-diacylglycerol to PG. It requires a divalent metal cation cofactor. Newly synthesized cardiolipins undergo remodeling, a process carried out by the enzyme tafazzin. A mutated tafazzin gene disrupts this post-synthetic remodeling and causes Barth syndrome (BTHS), an X-linked human disease (PMID: 16973164). BTHS patients seem to lack acyl specificity and consequently, many potential cardiolipin species can exist (PMID: 16226238).

## Proteins
Phosphatidate cytidylyltransferase 2 (CDS2, O95674); Cardiolipin synthase (CRLS1, Q9UJA2); CDP-diacylglycerol--glycerol-3-phosphate 3-phosphatidyltransferase, mitochondrial (PGS1, Q32NB8); Glycerol-3-phosphate acyltransferase 1, mitochondrial (GPAM, Q9HCL2); Glycerol-3-phosphate dehydrogenase [NAD(+)], cytoplasmic (GPD1, P21695); Phosphatidylglycerophosphatase and protein-tyrosine phosphatase 1 (PTPMT1, Q8WUK0); 1-acyl-sn-glycerol-3-phosphate acyltransferase epsilon (AGPAT5, Q9NUQ2)

## Metabolites
Anteisotridecanoyl-CoA; CDP-DG(18:2(9Z,11Z)/18:2(9Z,11Z)); CDP-DG(a-13:0/i-14:0); CL(a-13:0/i-14:0/18:2(9Z,11Z)/18:2(9Z,11Z)); Coenzyme A; Cytidine monophosphate; Cytidine triphosphate; Dihydroxyacetone phosphate; Glycerol 3-phosphate; Hydrogen Ion; Isotetradecanoyl-CoA; LPA(a-13:0/0:0); NAD; NADH; PA(a-13:0/i-14:0); PG(a-13:0/i-14:0); PGP(a-13:0/i-14:0); Phosphate; Pyrophosphate; Water

## Reactions and transport
1. NADH + Dihydroxyacetone phosphate + Hydrogen Ion => NAD + Glycerol 3-phosphate; catalyst: Glycerol-3-phosphate dehydrogenase [NAD(+)], cytoplasmic (GPD1)
2. Anteisotridecanoyl-CoA + Glycerol 3-phosphate => Coenzyme A + LPA(a-13:0/0:0); catalyst: Glycerol-3-phosphate acyltransferase 1, mitochondrial (GPAM)
3. LPA(a-13:0/0:0) + Isotetradecanoyl-CoA => Coenzyme A + PA(a-13:0/i-14:0); catalyst: 1-acyl-sn-glycerol-3-phosphate acyltransferase epsilon (AGPAT5)
4. Cytidine triphosphate + PA(a-13:0/i-14:0) => CDP-DG(a-13:0/i-14:0) + Pyrophosphate; catalyst: Phosphatidate cytidylyltransferase 2 (CDS2); EC 2.7.7.41
5. CDP-DG(a-13:0/i-14:0) + Glycerol 3-phosphate => Cytidine monophosphate + PGP(a-13:0/i-14:0); catalyst: CDP-diacylglycerol--glycerol-3-phosphate 3-phosphatidyltransferase, mitochondrial (PGS1); EC 2.7.8.5
6. Water + PGP(a-13:0/i-14:0) => PG(a-13:0/i-14:0) + Phosphate; catalyst: Phosphatidylglycerophosphatase and protein-tyrosine phosphatase 1 (PTPMT1)
7. CDP-DG(18:2(9Z,11Z)/18:2(9Z,11Z)) + PG(a-13:0/i-14:0) => Cytidine monophosphate + CL(a-13:0/i-14:0/18:2(9Z,11Z)/18:2(9Z,11Z)); catalyst: Cardiolipin synthase (CRLS1)

## Linked pathways
Glycolysis via Dihydroxyacetone phosphate

## References
PMID 16678169, PMID 21173190, PMID 22409430, PMID 18238778, PMID 16460752, PMID 24549054, PMID 7772607, PMID 14702039, PMID 17974005